# RNA degradation - Rhodococcus sp. M8
KEGG pathway rhmm03018
Organism: Rhodococcus sp. M8 (Prokaryotes > Bacteria > Actinomycetota > Rhodococcus)
The steps and any description are KEGG's general ones. This genome's genes are matched to them by orthology.
Only part of this genome's gene assignments is listed here.
Class: Genetic Information Processing > Folding, sorting and degradation

Genes:
- eno (ISO16_25085): enolase 1/2/3 [K01689; EC 4.2.1.11]
- rho (ISO16_27670): transcription termination factor Rho [K03628]
- ISO16_00845: RecQ family ATP-dependent DNA helicase [K03654; EC 5.6.2.4]
- dnaK (ISO16_10775): molecular chaperone DnaK [K04043]
- groL (ISO16_07665): chaperonin GroEL [K04077; EC 5.6.1.7]
- groL (ISO16_09660): chaperonin GroEL [K04077; EC 5.6.1.7]
- groL (ISO16_16915): chaperonin GroEL [K04077; EC 5.6.1.7]
- ppk2 (ISO16_14310): polyphosphate kinase [K22468; EC 2.7.4.34]
- ppk2 (ISO16_27210): polyphosphate kinase [K22468; EC 2.7.4.34]
